Organism: Saccharomyces cerevisiae
Category: Metabolic

## Summary
The biosynthesis of cardiolipin (CL) begins in the endoplasmic reticulum. Glycerone phosphate interacts with an NADPH resulting in the release of NADP and glycerol 3-phosphate. Glycerol 3-phosphate reacts with glycerol-3-phosphate O-acyltransferase resulting in the release of 1-acyl-sn-glycerol 3-phosphate (lysophosphatidic acid or LysoPA). The resulting compound reacts with an acyl-CoA via lysophosphatidate acyltransferase, resulting in the release of a phosphatidic acid (PA or 1,2-diacyl-sn-glycerol 3-phosphate). Phosphatidic acid is transported to the mitochondrial outer membrane. Once in, it gets transported into the mitochondrial inner membrane. The phosphatidic acid reacts with cytidine triphosphate through a phosphatidate cytidyltransferase resulting in the release of a CDP-diacylglycerol (CDP-DG). The resulting compound reacts with a glycerol 3-phosphate through a CDP-diacylglycerol-glycerol-3-phosphate 3-phosphatidyltransferase resulting in the release of cytidine monophosphate and phosphatidylglycerophosphate (PGP). PGP reacts with phosphatidylglycerophosphatase GEP4 resulting in the release of phosphatidylglycerol (PG). PG reacts with a CDP-DG through a cardiolipin synthase resulting in the release of CL and cytidine monophosphate. Cardiolipin remodelling begins with the removal of an acyl chain to form 1-monolysocardiolipin (1-MLCL) via the lipase Cld1p. This is followed by the enzyme Taz1p transferring an acyl chain from a phospholipid (e.g. phosphatidylcholine) to reform cardiolipin.

## Reactions
1. Hydrogen Ion + Glycerone phosphate + NADPH => NADP + Glycerol 3-phosphate
2. (2E)-Hexadecenoyl-CoA + Glycerol 3-phosphate => Coenzyme A + 1-palmitoylglycerol 3-phosphate; catalysed by Glycerol-3-phosphate O-acyltransferase (GPT2, SCT1)
3. Palmityl-CoA + 1-palmitoylglycerol 3-phosphate => Coenzyme A + PA(15:0/15:0); catalysed by oleoyl-CoA: lysophosphatidate acyltransferase (LOA1, ALE1, TGL4, SLC1, TGL5)
4. Transport: PA(15:0/15:0) [Mitochondrial Outer Membrane] => PA(15:0/15:0) [Inner Membrane]; transporter: Ups1/Mdm35p heterodimer (UPS1, MDM35)
5. Transport: PA(15:0/15:0) [Endoplasmic Reticulum] => PA(15:0/15:0) [Mitochondrial Outer Membrane]; transporter: ERMES COMPLEX (MMM1, MDM12, MDM10, MDM34)
6. Cytidine triphosphate + Hydrogen Ion + PA(15:0/15:0) => CDP-DG(15:0/15:0) + Pyrophosphate; catalysed by Phosphatidate cytidylyltransferase (CDS1, TAM41); EC 2.7.7.41
7. CDP-DG(15:0/15:0) + Glycerol 3-phosphate => Cytidine monophosphate + PGP(15:0/15:0) + Hydrogen Ion; catalysed by CDP-diacylglycerol--glycerol-3-phosphate 3-phosphatidyltransferase (PGS1); EC 2.7.8.5
8. Water + PGP(15:0/15:0) => PG(15:0/15:0) + Phosphate; catalysed by Phosphatidylglycerophosphatase GEP4, mitochondrial (GEP4); EC 3.1.3.27
9. PG(15:0/15:0) + CDP-DG(16:0/16:0) => Cytidine monophosphate + Hydrogen Ion + CL(15:0/15:0/18:0/22:1(11Z)); catalysed by Cardiolipin synthase (CMP-forming) (CRD1); EC 2.7.8.41
10. CL(15:0/15:0/18:0/22:1(11Z)) => CL(15:0/15:0/18:0/22:1(11Z)) (the change is not specified)
11. CL(15:0/15:0/18:0/22:1(11Z)) => 1-MLCL(0:0/15:0/15:0/18:0); catalysed by lipase Cldp1 (CENPK1137D_3078)
12. 1-MLCL(0:0/15:0/15:0/18:0) => 2-MLCL(15:0/15:0/18:0/0:0)
13. 2-MLCL(15:0/15:0/18:0/0:0) => 2-MLCL(15:0/15:0/18:0/0:0) (the change is not specified)
14. 2-MLCL(15:0/15:0/18:0/0:0) => CL(15:0/15:0/18:0/22:1(11Z)); catalysed by transacylase Taz1p (CENPK1137D_1833)

## Proteins
Glycerol-3-phosphate O-acyltransferase 2 (GPT2, P36148); Glycerol-3-phosphate O-acyltransferase 1 (SCT1, P32784); acyl-CoA:lyso-phospholipid acyltransferase (ALE1, Q08548); Probable 1-acyl-sn-glycerol-3-phosphate acyltransferase (SLC1, P33333); Lipase 4 (TGL4, P36165); Lysophosphatidic acid:oleoyl-CoA acyltransferase 1 (LOA1, Q06508); Lipase 5 (TGL5, Q12043); CDP-diacylglycerol--glycerol-3-phosphate 3-phosphatidyltransferase (PGS1, P25578); Phosphatidate cytidylyltransferase, mitochondrial (TAM41, P53230); Phosphatidylglycerophosphatase GEP4, mitochondrial (GEP4, P38812); Protein UPS1, mitochondrial (UPS1, Q05776); Mitochondrial distribution and morphology protein 34 (MDM34, P53083); Phosphatidate cytidylyltransferase (CDS1, P38221); Mitochondrial distribution and morphology protein 35 (MDM35, O60200); Maintenance of mitochondrial morphology protein 1 (MMM1, P41800); Mitochondrial distribution and morphology protein 10 (MDM10, P18409); Mitochondrial distribution and morphology protein 12 (MDM12, Q92328); Cardiolipin synthase (CMP-forming) (CRD1, Q07560); lipase Cldp1 (CENPK1137D_3078, N1P9W4); transacylase Taz1p (CENPK1137D_1833, N1NWI7)

## Metabolites
(2E)-Hexadecenoyl-CoA; 1-MLCL(0:0/15:0/15:0/18:0); 1-palmitoylglycerol 3-phosphate; 2-MLCL(15:0/15:0/18:0/0:0); CDP-DG(15:0/15:0); CDP-DG(16:0/16:0); CL(15:0/15:0/18:0/22:1(11Z)); Coenzyme A; Cytidine monophosphate; Cytidine triphosphate; Glycerol 3-phosphate; Glycerone phosphate; Hydrogen Ion; NADP; NADPH; PA(15:0/15:0); PG(15:0/15:0); PGP(15:0/15:0); Palmityl-CoA; Phosphate; Pyrophosphate; Water

Pathway: Cardiolipin Biosynthesis CL(15:0/15:0/18:0/22:1(11Z)) (SMP0010597, PW011455)